AGORA 1.03 Escherichia albertii KF1: Vitamin B6 metabolism
Organism: Escherichia albertii KF1
13 reactions and 12 genes.

1. Erythrose 4-phosphate dehydrogenase, EC 1.2.1.72
   D-Erythrose 4-phosphate + H2O + NAD+ ⇌ 4-Phospho-D-erythronate + 2 H+ + NADH  (cytosol)
   Genes: (g.214925.CDS.179 or g.214925.CDS.4198) or g.214925.CDS.2961

2. Erythronate 4-phosphate (4per) dehydrogenase, EC 1.1.1.290
   4-Phospho-D-erythronate + NAD+ ⇌ H+ + NADH + 2-Oxo-3-hydroxy-4-phosphobutanoate  (cytosol)
   Genes: g.214925.CDS.3452

3. O-Phospho-4-hydroxy-L-threonine:2-oxoglutarate aminotransferase, EC 2.6.1.52
   L-glutamate(1-) + 2-Oxo-3-hydroxy-4-phosphobutanoate ⇌ 2-Oxoglutarate + O-Phospho-4-hydroxy-L-threonine  (cytosol)
   Genes: g.214925.CDS.553

4. 4-Hydroxy-L-threonine synthase, EC 4.2.3, 4.2.3.1
   H2O + O-Phospho-4-hydroxy-L-threonine → 4-Hydroxy-L-threonine + phosphate  (cytosol)
   Genes: g.214925.CDS.1591

5. NAD-dependent threonine 4-phosphate dehydrogenase
   NAD+ + O-Phospho-4-hydroxy-L-threonine ⇌ 2-Amino-3-oxo-4-phosphonooxybutyrate + H+ + NADH  (cytosol)
   Genes: g.214925.CDS.1563 or g.214925.CDS.1563

6. 4-hydroxythreonine-4-phosphate dehydrogenase
   2-Amino-3-oxo-4-phosphonooxybutyrate + H+ → 3-Amino-2-oxopropyl phosphate + CO2  (cytosol)
   Genes: g.214925.CDS.1563

7. pyridoxine 5-phosphate synthase
   3-Amino-2-oxopropyl phosphate + 1-deoxy-D-xylulose 5-phosphate → 2 H2O + H+ + Pyridoxine 5-phosphate + phosphate  (cytosol)
   Genes: g.214925.CDS.3225

8. Pyridoxine 5-Phosphate Oxidase
   O2 + Pyridoxine 5-phosphate → Hydrogen peroxide + Pyridoxal 5-phosphate  (cytosol)
   Genes: g.214925.CDS.4225

9. pyridoxine 5-phosphate oxidase (anaerboic
   NAD+ + Pyridoxine 5-phosphate → H+ + NADH + Pyridoxal 5-phosphate  (cytosol)

10. Pyridoxamine Kinase, EC 2.7.1.35
   ATP + Pyridoxamine → ADP + H+ + Pyridoxamine 5-phosphate  (cytosol)
   Genes: (g.214925.CDS.4127 or g.214925.CDS.3170) or g.214925.CDS.1678

11. Pyridoxamine 5-Phosphate Oxidase
   H2O + O2 + Pyridoxamine 5-phosphate → Hydrogen peroxide + Ammonium + Pyridoxal 5-phosphate  (cytosol)
   Genes: g.214925.CDS.4225

12. Pyridoxal Kinase, EC 2.7.1.35
   ATP + Pyridoxal → ADP + H+ + Pyridoxal 5-phosphate  (cytosol)
   Genes: (g.214925.CDS.3170 or g.214925.CDS.4127) or g.214925.CDS.1678

13. Pyridoxine Kinase, EC 2.7.1.35
   ATP + Pyridoxine → ADP + H+ + Pyridoxine 5-phosphate  (cytosol)
   Genes: (g.214925.CDS.4127 or g.214925.CDS.3170) or g.214925.CDS.1678